A KEGG organism pathway
Organism: Halanaeroarchaeum sulfurireducens M27-SA2 (Prokaryotes > Archaea > Methanobacteriota > Halanaeroarchaeum)
The steps and any description are KEGG's general ones. This genome's genes are matched to them by orthology.

[Reactions]
* Acetoacetyl-[acp] => (3R)-3-Hydroxybutanoyl-[acyl-carrier protein]. (3R)-3-Hydroxybutanoyl-[acyl-carrier protein] + NADP+ <=> Acetoacetyl-[acp] + NADPH + H+ (R04533, EC 1.1.1.100). Catalysed by 3-oxoacyl-[acyl-carrier protein] reductase: fabG1 (HLASA_0375), fabG2 (HLASA_1015), fabG3 (HLASA_1545), HLASA_2121.
* 3-Oxohexanoyl-[acp] => (3R)-3-Hydroxyhexanoyl-[acyl-carrier protein]. (3R)-3-Hydroxyhexanoyl-[acyl-carrier protein] + NADP+ <=> 3-Oxohexanoyl-[acp] + NADPH + H+ (R04953, EC 1.1.1.100). Catalysed by 3-oxoacyl-[acyl-carrier protein] reductase: fabG1, fabG2, fabG3, HLASA_2121.
* 3-Oxooctanoyl-[acp] => (3R)-3-Hydroxyoctanoyl-[acyl-carrier protein]. (3R)-3-Hydroxyoctanoyl-[acyl-carrier protein] + NADP+ <=> 3-Oxooctanoyl-[acp] + NADPH + H+ (R04536, EC 1.1.1.100). Catalysed by 3-oxoacyl-[acyl-carrier protein] reductase: fabG1, fabG2, fabG3, HLASA_2121.
* 3-Oxodecanoyl-[acp] => (3R)-3-Hydroxydecanoyl-[acyl-carrier protein]. (3R)-3-Hydroxydecanoyl-[acyl-carrier protein] + NADP+ <=> 3-Oxodecanoyl-[acp] + NADPH (R04534, EC 1.1.1.100). Catalysed by 3-oxoacyl-[acyl-carrier protein] reductase: fabG1, fabG2, fabG3, HLASA_2121.
* 3-Oxododecanoyl-[acp] => (3R)-3-Hydroxydodecanoyl-[acyl-carrier protein]. (3R)-3-Hydroxydodecanoyl-[acyl-carrier protein] + NADP+ <=> 3-Oxododecanoyl-[acp] + NADPH + H+ (R04964, EC 1.1.1.100). Catalysed by 3-oxoacyl-[acyl-carrier protein] reductase: fabG1, fabG2, fabG3, HLASA_2121.
* 3-Oxotetradecanoyl-[acp] => (3R)-3-Hydroxytetradecanoyl-[acyl-carrier protein]. (3R)-3-Hydroxytetradecanoyl-[acyl-carrier protein] + NADP+ <=> 3-Oxotetradecanoyl-[acp] + NADPH + H+ (R04566, EC 1.1.1.100). Catalysed by 3-oxoacyl-[acyl-carrier protein] reductase: fabG1, fabG2, fabG3, HLASA_2121.
* 3-Oxohexadecanoyl-[acp] => (3R)-3-Hydroxypalmitoyl-[acyl-carrier protein]. (3R)-3-Hydroxypalmitoyl-[acyl-carrier protein] + NADP+ <=> 3-Oxohexadecanoyl-[acp] + NADPH + H+ (R04543, EC 1.1.1.100). Catalysed by 3-oxoacyl-[acyl-carrier protein] reductase: fabG1, fabG2, fabG3, HLASA_2121.
* 3-Oxohexanoyl-CoA <=> Butanoyl-CoA + Acetyl-CoA. Acetyl-CoA + Butanoyl-CoA <=> CoA + 3-Oxohexanoyl-CoA (R01177, EC 2.3.1.9). Catalysed by acetyl-CoA C-acetyltransferase: acaB (HLASA_1325).
* Acetoacetyl-CoA <=> Acetyl-CoA. 2 Acetyl-CoA <=> CoA + Acetoacetyl-CoA (R00238, EC 2.3.1.9). Catalysed by acetyl-CoA C-acetyltransferase: acaB.
* Acetyl-CoA => Malonyl-CoA. ATP + Acetyl-CoA + HCO3- <=> ADP + Orthophosphate + Malonyl-CoA (R00742, EC 6.4.1.2). Catalysed by acetyl-CoA/propionyl-CoA/long-chain acyl-CoA carboxylase, biotin carboxylase, biotin carboxyl carrier protein: accC (HLASA_1683).
* 3-Oxostearoyl-[acp] => (3R)-3-Hydroxyoctadecanoyl-[acyl-carrier protein]. 3-Oxostearoyl-[acp] + NADPH + H+ <=> (3R)-3-Hydroxyoctadecanoyl-[acyl-carrier protein] + NADP+ (R07763, EC 1.1.1.100). Catalysed by 3-oxoacyl-[acyl-carrier protein] reductase: fabG1, fabG2, fabG3, HLASA_2121.

This pathway is Fatty acid metabolism - Halanaeroarchaeum sulfurireducens M27-SA2.
KEGG pathway hsf01212
Class: Pathway map
